Cardiolipin Biosynthesis CL(14:1(9Z)/16:1(11Z)/14:1(9Z)/16:1(11Z)) (PW011093)

Organism: Saccharomyces cerevisiae S288C
Source: YMDB

Proteins:
Probable 1-acyl-sn-glycerol-3-phosphate acyltransferase (SLC1, YDL052C, P33333); Glycerol-3-phosphate O-acyltransferase 1 (GPT1, YBL011W, P32784); Glycerol-3-phosphate O-acyltransferase 2 (GPT2, YKR067W, P36148); Lysophospholipid acyltransferase (ALE1, YOR175C, Q08548); CDP-diacylglycerol--glycerol-3-phosphate 3-phosphatidyltransferase (PGS1, YCL004W, P25578); Phosphatidate cytidylyltransferase (CDS1, YBR029C, P38221); Cardiolipin synthase (CRD1, YDL142C, Q07560); Lipase 5 (TGL5, YOR081C, Q12043); Lipase 4 (TGL4, YKR089C, P36165); Phosphatidylglycerophosphatase GEP4, mitochondrial (GEP4, YHR100C, P38812); Taz1p (N1NWI7); Cld1p (N1P9W4); Mitochondrial distribution and morphology protein 35 (MDM35, YKL053C-A, O60200); Mitochondrial distribution and morphology protein 10 (MDM10, YAL010C, P18409); Maintenance of mitochondrial morphology protein 1 (MMM1, YLL006W, P41800); Mitochondrial distribution and morphology protein 34 (MDM34, YGL219C, P53083); Phosphatidate cytidylyltransferase, mitochondrial (TAM41, YGR046W, P53230); Protein UPS1, mitochondrial (UPS1, YLR193C, Q05776); Lysophosphatidic acid:oleoyl-CoA acyltransferase 1 (LOA1, YPR139C, Q06508); Mitochondrial distribution and morphology protein 12 (MDM12, YOL009C, Q92328)

Metabolites:
Coenzyme A; Glycerol 3-phosphate; Pyrophosphate; LPA(16:0/0:0); Cytidine triphosphate; Palmityl-CoA; Dihydroxyacetone phosphate; Cytidine monophosphate; NADPH; NADP; hexadec-2-enoyl-CoA; palmitoyl-CoA; hydron; water; phosphate; PA(16:0/16:1(9Z)); CL(14:1(9Z)/16:1(11Z)/14:1(9Z)/16:1(11Z)); 1-MLCL(0:0/16:0/16:0/16:0); 2-MLCL(16:0/16:0/16:0/0:0); CDP-DG(14:1(9Z)/16:1(11Z)); PA(14:1(9Z)/16:1(11Z)); PGP(14:1(9Z)/16:1(11Z)); PG(14:1(9Z)/16:1(11Z)); Glycerone phosphate

Reactions of these enzymes among the pathway's metabolites:
1. PA(14:1(9Z)/16:1(11Z)) + Hydrogen Ion + Cytidine triphosphate => Pyrophosphate + CDP-DG(14:1(9Z)/16:1(11Z)); enzyme: Phosphatidate cytidylyltransferase (CDS1), Phosphatidate cytidylyltransferase, mitochondrial (TAM41)
2. CDP-DG(14:1(9Z)/16:1(11Z)) + Glycerol 3-phosphate => PGP(14:1(9Z)/16:1(11Z)) + Hydrogen Ion + Cytidine monophosphate; enzyme: CDP-diacylglycerol--glycerol-3-phosphate 3-phosphatidyltransferase (PGS1)
3. PGP(14:1(9Z)/16:1(11Z)) + Water => Phosphate + PG(14:1(9Z)/16:1(11Z)); enzyme: Phosphatidylglycerophosphatase GEP4, mitochondrial (GEP4)
4. PG(14:1(9Z)/16:1(11Z)) + CDP-DG(14:1(9Z)/16:1(11Z)) => Cytidine monophosphate + Hydrogen Ion + CL(14:1(9Z)/16:1(11Z)/14:1(9Z)/16:1(11Z)); enzyme: Cardiolipin synthase (CRD1)
5. CL(14:1(9Z)/16:1(11Z)/14:1(9Z)/16:1(11Z)) => 1-MLCL(0:0/16:0/16:0/16:0); enzyme: Cld1p (N1P9W4)
6. 2-MLCL(16:0/16:0/16:0/0:0) => CL(14:1(9Z)/16:1(11Z)/14:1(9Z)/16:1(11Z)); enzyme: Taz1p (N1NWI7)